Glycine, serine, alanine, and threonine metabolism in Homo sapiens
Subsystem of Th17_SpecificModel_matlab (HelikarLab/COMO), a genome-scale metabolic model of Homo sapiens. It holds 18 reactions and 13 genes.

1. Acetylation of Homoserine (ACHOMm)
   Acetyl Coenzyme A + L-Homoserine => Acetylhomoserine + CoA + H+  (mitochondrion)
   Note: metabolome data: actyl-threonine in blood. Similar activity as EC 2.3.1.1 - amino-acid N-acetyltransferase, localization in mitochondrial. One proton added to product side for mass and charge balance.

2. Betaine-aldehyde dehydrogenase, mitochondrial (BETALDHxm), EC 1.2.1.8
   Betaine Aldehyde + H2O + NAD+ => Glycine Betaine + 2 H+ + NADH  (mitochondrion)

3. Glycine hydroxymethyltransferase  reversible  mitochondrial (GHMT2rm), EC 2.1.2.1
   L-Serine + 5,6,7,8-Tetrahydrofolate <=> Glycine + H2O + 5,10-Methylenetetrahydrofolate  (mitochondrion)
   Genes: SHMT2 or SHMT1

4. 5 aminolevulinate synthase (ALASm), EC 2.3.1.37
   Glycine + H+ + Succinyl Coenzyme A => 5-Amino-4-Oxopentanoate + CO2 + CoA  (mitochondrion)
   Genes: ALAS2 or GCAT or ALAS1

5. Acetylation of Glycine (GLYACm)
   Acetyl Coenzyme A + Glycine => Acetyl-Glycine + CoA + H+  (mitochondrion)
   Note: metabolome data: actylglycine in blood. Similar activity as EC 2.3.1.1 - amino-acid N-acetyltransferase, localization in mitochondrial. One proton added to product side for mass and charge balancing.

6. Glycine C-acetyltransferase (GLYATm), EC 2.3.1.29
   Acetyl Coenzyme A + Glycine <=> L-2-Amino-3-Oxobutanoic Acid + CoA  (mitochondrion)
   Genes: GCAT

7. L-2-amino-3-oxobutanoate decarboxylation, mitochondrial  (spontaneous) (AOBUTDsm), EC 1.1.1.381
   L-2-Amino-3-Oxobutanoic Acid + H+ => Ammonioacetone + CO2  (mitochondrion)
   Note: Spontaneous reaction

8. Glycine oxidase, perixosomal (GLYOp), EC 1.4.3.19, 1.4.3.3
   Glycine + H2O + Oxygen => Glyoxylate + Hydrogen Peroxide + Ammonium  (peroxisome)

9. HMR_4284, EC 3.1.1.13
   L-Threonine => Acetaldehyde + Glycine  (cytoplasm)

10. Glycine hydroxymethyltransferase, reversible (GHMT2r), EC 2.1.2.1
   L-Serine + 5,6,7,8-Tetrahydrofolate <=> Glycine + H2O + 5,10-Methylenetetrahydrofolate  (cytoplasm)
   Genes: SHMT1

11. N, N-Dimethylglycine:Electron-Transfer Flavoprotein Oxidoreductase (Demethylating) (HMR_4700), EC 1.5.8.4
   Formaldehyde + H+ + NADPH + Sarcosine <=> N,N-Dimethylglycine + H2O + NADP+  (cytoplasm)
   Genes: PDPR or DMGDH

12. HMR_9718, EC 2.7.1.39
   ATP + L-Homoserine => ADP + H+ + O-Phosphonato-L-Homoserine  (cytoplasm)

13. Phosphoglycerate dehydrogenase (PGCD), EC 1.1.1.95
   3-Phospho-D-Glycerate + NAD+ => 3-Phosphonatooxypyruvate + H+ + NADH  (cytoplasm)
   Genes: PHGDH

14. Phosphoserine transaminase (PSERT), EC 2.6.1.52
   3-Phosphonatooxypyruvate + L-Glutamate => 2-Oxoglutarate + O-Phospho-L-Serine  (cytoplasm)
   Genes: PSAT1

15. Phosphoserine phosphatase (L-serine) (PSP_L), EC 3.1.3.3
   H2O + O-Phospho-L-Serine => Orthophosphate + L-Serine  (cytoplasm)
   Genes: PSPHP1 or PSPH

16. Acetylation of Threonine (THRACm)
   Acetyl Coenzyme A + L-Threonine => Acetyl-Threonine + CoA + H+  (mitochondrion)
   Note: metabolome data: actyl-threonine in blood. Similar activity as EC 2.3.1.1 - amino-acid N-acetyltransferase, localization in mitochondrial. One proton added to product side for mass and charge balance.

17. L-threonine deaminase (THRD_L), EC 4.3.1.19
   L-Threonine => 2-Oxobutanoate + Ammonium  (cytoplasm)
   Genes: SDS or SDSL
   Note: Previous EC number: 4.2.1.16. New EC number 4.3.1.19. Can't enter this....

18. 2-Oxobutanoate dehydrogenase, cytosolic (OBDHc), EC 1.2.7.2
   2-Oxobutanoate + CoA + NAD+ => CO2 + NADH + Propanoyl Coenzyme A  (cytoplasm)
   Note: as shown in Lehninger (4th ed.) for threonine degradation MM

Genes: ALAS2, GCAT, ALAS1, SHMT1, SHMT2, PDPR, DMGDH, PHGDH, PSAT1, PSPHP1, PSPH, SDS, SDSL